Pathway: Biosynthesis of amino acids - Glycocaulis alkaliphilus
KEGG pathway gak01230
Organism: Glycocaulis alkaliphilus (Prokaryotes > Bacteria > Alphaproteobacteria > Glycocaulis)
Projected from a reference pathway through KEGG orthologs, so not all of it need apply to this organism.
Only part of this genome's gene assignments is listed here.
Class: Pathway map

[Lysine biosynthesis, succinyl-DAP pathway, aspartate => lysine (module M00016, complete in this genome)]
1) L-Aspartate => 4-Phospho-L-aspartate. ATP + L-Aspartate <=> ADP + 4-Phospho-L-aspartate (R00480, EC 2.7.2.4). Catalysed by aspartate kinase: X907_2428; bifunctional diaminopimelate decarboxylase / aspartate kinase: X907_0694.
2) 4-Phospho-L-aspartate => L-Aspartate 4-semialdehyde. L-Aspartate 4-semialdehyde + Orthophosphate + NADP+ <=> 4-Phospho-L-aspartate + NADPH + H+ (R02291, EC 1.2.1.11). Catalysed by aspartate-semialdehyde dehydrogenase: X907_0025.
3) L-Aspartate 4-semialdehyde => (2S,4S)-4-Hydroxy-2,3,4,5-tetrahydrodipicolinate. L-Aspartate 4-semialdehyde + Pyruvate <=> (2S,4S)-4-Hydroxy-2,3,4,5-tetrahydrodipicolinate + H2O (R10147, EC 4.3.3.7). Catalysed by 4-hydroxy-tetrahydrodipicolinate synthase: X907_1703.
4) (2S,4S)-4-Hydroxy-2,3,4,5-tetrahydrodipicolinate => 2,3,4,5-Tetrahydrodipicolinate. 2,3,4,5-Tetrahydrodipicolinate + NAD+ + H2O <=> (2S,4S)-4-Hydroxy-2,3,4,5-tetrahydrodipicolinate + NADH + H+ (R04198, EC 1.17.1.8). Catalysed by 4-hydroxy-tetrahydrodipicolinate reductase: X907_0142. Alternatively: 2,3,4,5-Tetrahydrodipicolinate + NADP+ + H2O <=> (2S,4S)-4-Hydroxy-2,3,4,5-tetrahydrodipicolinate + NADPH + H+ (R04199, EC 1.17.1.8). Catalysed by 4-hydroxy-tetrahydrodipicolinate reductase: X907_0142.
5) 2,3,4,5-Tetrahydrodipicolinate => N-Succinyl-2-L-amino-6-oxoheptanedioate. Succinyl-CoA + 2,3,4,5-Tetrahydrodipicolinate + H2O <=> CoA + N-Succinyl-2-L-amino-6-oxoheptanedioate (R04365, EC 2.3.1.117). Catalysed by 2,3,4,5-tetrahydropyridine-2,6-dicarboxylate N-succinyltransferase: X907_2476.
6) N-Succinyl-2-L-amino-6-oxoheptanedioate => N-Succinyl-LL-2,6-diaminoheptanedioate. N-Succinyl-LL-2,6-diaminoheptanedioate + 2-Oxoglutarate <=> N-Succinyl-2-L-amino-6-oxoheptanedioate + L-Glutamate (R04475, EC 2.6.1.17). Catalysed by acetylornithine/N-succinyldiaminopimelate aminotransferase: X907_0467.
7) N-Succinyl-LL-2,6-diaminoheptanedioate => LL-2,6-Diaminoheptanedioate. N-Succinyl-LL-2,6-diaminoheptanedioate + H2O <=> Succinate + LL-2,6-Diaminoheptanedioate (R02734, EC 3.5.1.18). Catalysed by succinyl-diaminopimelate desuccinylase: X907_1046.
8) LL-2,6-Diaminoheptanedioate <=> meso-2,6-Diaminoheptanedioate (R02735, EC 5.1.1.7). Catalysed by diaminopimelate epimerase: X907_0006.
9) meso-2,6-Diaminoheptanedioate => L-Lysine. meso-2,6-Diaminoheptanedioate <=> L-Lysine + CO2 (R00451, EC 4.1.1.20). Catalysed by bifunctional diaminopimelate decarboxylase / aspartate kinase: X907_0694.

[Methionine biosynthesis, aspartate => homoserine => methionine (module M00017, complete in this genome)]
1) L-Aspartate => 4-Phospho-L-aspartate. Reaction R00480 (X907_2428, X907_0694), as in step 1 of module M00016.
2) 4-Phospho-L-aspartate => L-Aspartate 4-semialdehyde. Reaction R02291 (X907_0025), as in step 2 of module M00016.
3) L-Aspartate 4-semialdehyde => L-Homoserine. L-Homoserine + NAD+ <=> L-Aspartate 4-semialdehyde + NADH + H+ (R01773, EC 1.1.1.3). Catalysed by homoserine dehydrogenase: X907_0303, X907_0489, X907_0527. Alternatively: L-Homoserine + NADP+ <=> L-Aspartate 4-semialdehyde + NADPH + H+ (R01775, EC 1.1.1.3). Catalysed by homoserine dehydrogenase: X907_0303, X907_0489, X907_0527.
4) L-Homoserine => O-Succinyl-L-homoserine. Succinyl-CoA + L-Homoserine <=> CoA + O-Succinyl-L-homoserine (R01777, EC 2.3.1.46). Catalysed by homoserine O-acetyltransferase/O-succinyltransferase: X907_0490, X907_0528.
5) O-Succinyl-L-homoserine => L-Cystathionine. O-Succinyl-L-homoserine + L-Cysteine <=> L-Cystathionine + Succinate (R03260, EC 2.5.1.48). Catalysed by cystathionine gamma-synthase: X907_0491, X907_0529.
6) From the product of step 3: L-Homoserine => O-Phospho-L-homoserine. ATP + L-Homoserine <=> ADP + O-Phospho-L-homoserine (R01771, EC 2.7.1.39). Catalysed by homoserine kinase: X907_0302.
7) O-Phospho-L-homoserine => L-Cystathionine. Reaction R13363.
8) L-Cystathionine => L-Homocysteine. L-Cystathionine + H2O <=> L-Homocysteine + Ammonia + Pyruvate (R01286, EC 4.4.1.13). Catalysed by cysteine-S-conjugate beta-lyase: X907_1651.
9) L-Homocysteine => L-Methionine. 5-Methyltetrahydrofolate + L-Homocysteine <=> Tetrahydrofolate + L-Methionine (R00946, EC 2.1.1.13). Catalysed by 5-methyltetrahydrofolate--homocysteine methyltransferase: X907_0525, X907_0596, X907_0597.

[Histidine biosynthesis, PRPP => histidine (module M00026, complete in this genome)]
1) 5-Phospho-alpha-D-ribose 1-diphosphate => 1-(5-Phospho-D-ribosyl)-ATP. 1-(5-Phospho-D-ribosyl)-ATP + Diphosphate <=> ATP + 5-Phospho-alpha-D-ribose 1-diphosphate (R01071, EC 2.4.2.17). Catalysed by ATP phosphoribosyltransferase: X907_1321.
2) 1-(5-Phospho-D-ribosyl)-ATP => Phosphoribosyl-AMP. 1-(5-Phospho-D-ribosyl)-ATP + H2O <=> Phosphoribosyl-AMP + Diphosphate (R04035, EC 3.6.1.31). Catalysed by phosphoribosyl-AMP cyclohydrolase / phosphoribosyl-ATP pyrophosphohydrolase: X907_1327.
3) Phosphoribosyl-AMP => 5-(5-Phospho-D-ribosylaminoformimino)-1-(5-phosphoribosyl)-imidazole-4-carboxamide. Phosphoribosyl-AMP + H2O <=> 5-(5-Phospho-D-ribosylaminoformimino)-1-(5-phosphoribosyl)-imidazole-4-carboxamide (R04037, EC 3.5.4.19). Catalysed by phosphoribosyl-AMP cyclohydrolase / phosphoribosyl-ATP pyrophosphohydrolase: X907_1327.
4) 5-(5-Phospho-D-ribosylaminoformimino)-1-(5-phosphoribosyl)-imidazole-4-carboxamide <=> N-(5'-Phospho-D-1'-ribulosylformimino)-5-amino-1-(5''-phospho-D-ribosyl)-4-imidazolecarboxamide (R04640, EC 5.3.1.16). Catalysed by phosphoribosylformimino-5-aminoimidazole carboxamide ribotide isomerase: X907_1325.
5) N-(5'-Phospho-D-1'-ribulosylformimino)-5-amino-1-(5''-phospho-D-ribosyl)-4-imidazolecarboxamide => D-erythro-1-(Imidazol-4-yl)glycerol 3-phosphate. N-(5'-Phospho-D-1'-ribulosylformimino)-5-amino-1-(5''-phospho-D-ribosyl)-4-imidazolecarboxamide + L-Glutamine <=> D-erythro-1-(Imidazol-4-yl)glycerol 3-phosphate + 1-(5'-Phosphoribosyl)-5-amino-4-imidazolecarboxamide + L-Glutamate (R04558, EC 4.3.2.10). Catalysed by imidazole glycerol-phosphate synthase subunit HisF: X907_1326; imidazole glycerol-phosphate synthase subunit HisH: X907_1324.
6) D-erythro-1-(Imidazol-4-yl)glycerol 3-phosphate => 3-(Imidazol-4-yl)-2-oxopropyl phosphate. D-erythro-1-(Imidazol-4-yl)glycerol 3-phosphate <=> 3-(Imidazol-4-yl)-2-oxopropyl phosphate + H2O (R03457, EC 4.2.1.19). Catalysed by imidazoleglycerol-phosphate dehydratase / histidinol-phosphatase: X907_1323.
7) 3-(Imidazol-4-yl)-2-oxopropyl phosphate => L-Histidinol phosphate. L-Histidinol phosphate + 2-Oxoglutarate <=> 3-(Imidazol-4-yl)-2-oxopropyl phosphate + L-Glutamate (R03243, EC 2.6.1.9). Catalysed by histidinol-phosphate aminotransferase: X907_0378.
8) L-Histidinol phosphate => L-Histidinol. L-Histidinol phosphate + H2O <=> L-Histidinol + Orthophosphate (R03013, EC 3.1.3.15). Catalysed by imidazoleglycerol-phosphate dehydratase / histidinol-phosphatase: X907_1323.
9) L-Histidinol => L-Histidinal. L-Histidinol + NAD+ <=> L-Histidinal + NADH + H+ (R03012, EC 1.1.1.23). Catalysed by histidinol dehydrogenase: X907_1322.
10) L-Histidinal => L-Histidine. L-Histidinal + H2O + NAD+ <=> L-Histidine + NADH + H+ (R01163, EC 1.1.1.23). Catalysed by histidinol dehydrogenase: X907_1322.

[Arginine biosynthesis, glutamate => acetylcitrulline => arginine (module M00845, complete in this genome)]
1) L-Glutamate => N-Acetyl-L-glutamate. Acetyl-CoA + L-Glutamate <=> CoA + N-Acetyl-L-glutamate (R00259, EC 2.3.1.1). Catalysed by bifunctional N-acetylglutamate synthase/kinase: X907_2457.
2) N-Acetyl-L-glutamate => N-Acetyl-L-glutamate 5-phosphate. ATP + N-Acetyl-L-glutamate <=> ADP + N-Acetyl-L-glutamate 5-phosphate (R02649, EC 2.7.2.8). Catalysed by bifunctional N-acetylglutamate synthase/kinase: X907_2457.
3) N-Acetyl-L-glutamate 5-phosphate => N-Acetyl-L-glutamate 5-semialdehyde. N-Acetyl-L-glutamate 5-semialdehyde + Orthophosphate + NADP+ <=> N-Acetyl-L-glutamate 5-phosphate + NADPH + H+ (R03443, EC 1.2.1.38). Catalysed by N-acetyl-gamma-glutamyl-phosphate reductase: X907_2456.
4) N-Acetyl-L-glutamate 5-semialdehyde => N-Acetylornithine. N-Acetylornithine + 2-Oxoglutarate <=> N-Acetyl-L-glutamate 5-semialdehyde + L-Glutamate (R02283, EC 2.6.1.11). Catalysed by acetylornithine/N-succinyldiaminopimelate aminotransferase: X907_0467.
5) N-Acetylornithine + Carbamoyl phosphate => N-Acetyl-L-citrulline. Carbamoyl phosphate + N-Acetylornithine <=> Orthophosphate + N-Acetyl-L-citrulline (R07245, EC 2.1.3.9). Catalysed by N-acetylornithine carbamoyltransferase: X907_2458.
6) N-Acetyl-L-citrulline => L-Citrulline. N-Acetyl-L-citrulline + H2O <=> Acetate + L-Citrulline (R09107, EC 3.5.1.16). Catalysed by acetylornithine deacetylase: X907_2659.
7) L-Citrulline + L-Aspartate => N-(L-Arginino)succinate. ATP + L-Citrulline + L-Aspartate <=> AMP + Diphosphate + N-(L-Arginino)succinate (R01954, EC 6.3.4.5). Catalysed by argininosuccinate synthase: X907_2614.
8) N-(L-Arginino)succinate => L-Arginine + Fumarate. N-(L-Arginino)succinate <=> Fumarate + L-Arginine (R01086, EC 4.3.2.1). Catalysed by argininosuccinate lyase: X907_0387.

[Shikimate pathway, phosphoenolpyruvate + erythrose-4P => chorismate (module M00022, complete in this genome)]
1) Phosphoenolpyruvate + D-Erythrose 4-phosphate => 2-Dehydro-3-deoxy-D-arabino-heptonate 7-phosphate. Phosphoenolpyruvate + D-Erythrose 4-phosphate + H2O <=> 2-Dehydro-3-deoxy-D-arabino-heptonate 7-phosphate + Orthophosphate (R01826, EC 2.5.1.54). Catalysed by 3-deoxy-7-phosphoheptulonate synthase: X907_1470.
2) 2-Dehydro-3-deoxy-D-arabino-heptonate 7-phosphate => 3-Dehydroquinate. 2-Dehydro-3-deoxy-D-arabino-heptonate 7-phosphate <=> 3-Dehydroquinate + Orthophosphate (R03083, EC 4.2.3.4). Catalysed by 3-dehydroquinate synthase: X907_2687.
3) 3-Dehydroquinate => 3-Dehydroshikimate. 3-Dehydroquinate <=> 3-Dehydroshikimate + H2O (R03084, EC 4.2.1.10). Catalysed by 3-dehydroquinate dehydratase II: X907_1946.
4) 3-Dehydroshikimate => Shikimate. Shikimate + NADP+ <=> 3-Dehydroshikimate + NADPH + H+ (R02413, EC 1.1.1.25). Catalysed by shikimate dehydrogenase: X907_0067.
5) Shikimate => Shikimate 3-phosphate. ATP + Shikimate <=> ADP + Shikimate 3-phosphate (R02412, EC 2.7.1.71). Catalysed by shikimate kinase: X907_2688.
6) Shikimate 3-phosphate => 5-O-(1-Carboxyvinyl)-3-phosphoshikimate. Phosphoenolpyruvate + Shikimate 3-phosphate <=> Orthophosphate + 5-O-(1-Carboxyvinyl)-3-phosphoshikimate (R03460, EC 2.5.1.19). Catalysed by 3-phosphoshikimate 1-carboxyvinyltransferase: X907_2823.
7) 5-O-(1-Carboxyvinyl)-3-phosphoshikimate => Chorismate. 5-O-(1-Carboxyvinyl)-3-phosphoshikimate <=> Chorismate + Orthophosphate (R01714, EC 4.2.3.5). Catalysed by chorismate synthase: X907_2132.

[Tryptophan biosynthesis, chorismate => tryptophan (module M00023, complete in this genome)]
1) Chorismate => Anthranilate. Chorismate + Ammonia <=> Anthranilate + Pyruvate + H2O (R00985, EC 4.1.3.27). Catalysed by anthranilate synthase component I: X907_1753; anthranilate synthase component II: X907_1755. Alternatively: Chorismate + L-Glutamine <=> Anthranilate + Pyruvate + L-Glutamate (R00986, EC 4.1.3.27). Catalysed by anthranilate synthase component I: X907_1753; anthranilate synthase component II: X907_1755.
2) Anthranilate => N-(5-Phospho-D-ribosyl)anthranilate. N-(5-Phospho-D-ribosyl)anthranilate + Diphosphate <=> Anthranilate + 5-Phospho-alpha-D-ribose 1-diphosphate (R01073, EC 2.4.2.18). Catalysed by anthranilate phosphoribosyltransferase: X907_1756.
3) N-(5-Phospho-D-ribosyl)anthranilate <=> 1-(2-Carboxyphenylamino)-1-deoxy-D-ribulose 5-phosphate (R03509, EC 5.3.1.24). Catalysed by phosphoribosylanthranilate isomerase: X907_1386.
4) 1-(2-Carboxyphenylamino)-1-deoxy-D-ribulose 5-phosphate => Indoleglycerol phosphate. 1-(2-Carboxyphenylamino)-1-deoxy-D-ribulose 5-phosphate <=> Indoleglycerol phosphate + CO2 + H2O (R03508, EC 4.1.1.48). Catalysed by indole-3-glycerol phosphate synthase: X907_1757.
5) Indoleglycerol phosphate => L-Tryptophan. L-Serine + Indoleglycerol phosphate <=> L-Tryptophan + D-Glyceraldehyde 3-phosphate + H2O (R02722, EC 4.2.1.20). Catalysed by tryptophan synthase alpha chain: X907_2828; tryptophan synthase beta chain: X907_2824.

[Pentose phosphate pathway, non-oxidative phase, fructose-6P => ribose-5P (module M00007, complete in this genome)]
1) D-Fructose 6-phosphate + D-Glyceraldehyde 3-phosphate <=> D-Erythrose 4-phosphate + D-Xylulose 5-phosphate (R01067, EC 2.2.1.1). Catalysed by transketolase: X907_2336.
2) D-Erythrose 4-phosphate + D-Fructose 6-phosphate <=> Sedoheptulose 7-phosphate + D-Glyceraldehyde 3-phosphate. Sedoheptulose 7-phosphate + D-Glyceraldehyde 3-phosphate <=> D-Erythrose 4-phosphate + D-Fructose 6-phosphate (R08575, EC 2.2.1.2). Catalysed by transaldolase: X907_2349.
3) Sedoheptulose 7-phosphate + D-Glyceraldehyde 3-phosphate <=> D-Ribose 5-phosphate + D-Xylulose 5-phosphate (R01641, EC 2.2.1.1). Catalysed by transketolase: X907_2336.
4) D-Xylulose 5-phosphate <=> D-Ribulose 5-phosphate. D-Ribulose 5-phosphate <=> D-Xylulose 5-phosphate (R01529, EC 5.1.3.1). Catalysed by ribulose-phosphate 3-epimerase: X907_0328.
5) D-Ribulose 5-phosphate <=> D-Ribose 5-phosphate. D-Ribose 5-phosphate <=> D-Ribulose 5-phosphate (R01056, EC 5.3.1.6). Catalysed by ribose 5-phosphate isomerase A: X907_2473.

[Serine biosynthesis, glycerate-3P => serine (module M00020, complete in this genome)]
1) 3-Phospho-D-glycerate <=> 3-Phosphonooxypyruvate. 3-Phospho-D-glycerate + NAD+ <=> 3-Phosphonooxypyruvate + NADH + H+ (R01513, EC 1.1.1.95). Catalysed by D-3-phosphoglycerate dehydrogenase / 2-oxoglutarate reductase: X907_2361.
2) 3-Phosphonooxypyruvate <=> O-Phospho-L-serine. O-Phospho-L-serine + 2-Oxoglutarate <=> 3-Phosphonooxypyruvate + L-Glutamate (R04173, EC 2.6.1.52). Catalysed by phosphoserine aminotransferase: X907_2667.
3) O-Phospho-L-serine => L-Serine. O-Phospho-L-serine + H2O <=> L-Serine + Orthophosphate (R00582, EC 3.1.3.3). Catalysed by phosphoserine phosphatase: X907_2583.

[Citrate cycle, first carbon oxidation, oxaloacetate => 2-oxoglutarate (module M00010, complete in this genome)]
1) Oxaloacetate + Acetyl-CoA => Citrate. Citrate + CoA <=> Acetyl-CoA + H2O + Oxaloacetate (R00351, EC 2.3.3.1). Catalysed by citrate synthase: X907_1761.
2) Citrate => Isocitrate. Citrate <=> cis-Aconitate + H2O (R01325, EC 4.2.1.3). Catalysed by aconitate hydratase: X907_2852. Then: Isocitrate <=> cis-Aconitate + H2O (R01900, EC 4.2.1.3). Catalysed by aconitate hydratase: X907_2852. Alternatively: Citrate <=> Isocitrate (R01324, EC 4.2.1.3). Catalysed by aconitate hydratase: X907_2852.
3) Isocitrate => 2-Oxoglutarate. Isocitrate + NADP+ <=> Oxalosuccinate + NADPH + H+ (R01899, EC 1.1.1.42). Catalysed by isocitrate dehydrogenase: X907_2019. Then: Oxalosuccinate <=> 2-Oxoglutarate + CO2 (R00268, EC 1.1.1.42). Catalysed by isocitrate dehydrogenase: X907_2019. Alternatively: Isocitrate + NADP+ <=> 2-Oxoglutarate + CO2 + NADPH + H+ (R00267, EC 1.1.1.42). Catalysed by isocitrate dehydrogenase: X907_2019.

[Proline biosynthesis, glutamate => proline (module M00015, complete in this genome)]
1) L-Glutamate => L-Glutamyl 5-phosphate. ATP + L-Glutamate <=> ADP + L-Glutamyl 5-phosphate (R00239, EC 2.7.2.11). Catalysed by glutamate 5-kinase: X907_0318.
2) L-Glutamyl 5-phosphate => L-Glutamate 5-semialdehyde. L-Glutamate 5-semialdehyde + Orthophosphate + NADP+ <=> L-Glutamyl 5-phosphate + NADPH + H+ (R03313, EC 1.2.1.41). Catalysed by glutamate-5-semialdehyde dehydrogenase: X907_0319.
3) L-Glutamate 5-semialdehyde => (S)-1-Pyrroline-5-carboxylate. L-Glutamate 5-semialdehyde <=> (S)-1-Pyrroline-5-carboxylate + H2O (R03314). Non-enzymatic.
4) (S)-1-Pyrroline-5-carboxylate => L-Proline. L-Proline + NADP+ <=> (S)-1-Pyrroline-5-carboxylate + NADPH + H+ (R01251, EC 1.5.1.2). Catalysed by pyrroline-5-carboxylate reductase: X907_0436.

[Cysteine biosynthesis, serine => cysteine (module M00021, complete in this genome)]
1) L-Serine => O-Acetyl-L-serine. L-Serine + Acetyl-CoA <=> O-Acetyl-L-serine + CoA (R00586, EC 2.3.1.30). Catalysed by serine O-acetyltransferase: X907_1030.
2) O-Acetyl-L-serine + Hydrogen sulfide => L-Cysteine. O-Acetyl-L-serine + Hydrogen sulfide <=> L-Cysteine + Acetate (R00897, EC 2.5.1.47). Catalysed by cysteine synthase: X907_1649, X907_1914.

[Valine/isoleucine biosynthesis, pyruvate => valine / 2-oxobutanoate => isoleucine (module M00019, partly present)]
1) Pyruvate => (S)-2-Acetolactate. (S)-2-Acetolactate + CO2 <=> 2 Pyruvate (R00226, EC 2.2.1.6). Catalysed by acetolactate synthase I/II/III large subunit: X907_0307, X907_1331.
2) (S)-2-Acetolactate <=> 3-Hydroxy-3-methyl-2-oxobutanoic acid (R05071, EC 1.1.1.86). Catalysed by ketol-acid reductoisomerase: X907_0306, X907_1348.
3) 3-Hydroxy-3-methyl-2-oxobutanoic acid => (R)-2,3-Dihydroxy-3-methylbutanoate. (R)-2,3-Dihydroxy-3-methylbutanoate + NADP+ <=> 3-Hydroxy-3-methyl-2-oxobutanoic acid + NADPH + H+ (R04440, EC 1.1.1.86). Catalysed by ketol-acid reductoisomerase: X907_0306, X907_1348.
* Alternative to steps 2-3: (S)-2-Acetolactate => (R)-2,3-Dihydroxy-3-methylbutanoate. (R)-2,3-Dihydroxy-3-methylbutanoate + NADP+ <=> (S)-2-Acetolactate + NADPH + H+ (R04439, EC 1.1.1.86). Catalysed by ketol-acid reductoisomerase: X907_0306, X907_1348.
4) (R)-2,3-Dihydroxy-3-methylbutanoate => 3-Methyl-2-oxobutanoic acid. (R)-2,3-Dihydroxy-3-methylbutanoate <=> 3-Methyl-2-oxobutanoic acid + H2O (R04441, EC 4.2.1.9). Catalysed by dihydroxy-acid dehydratase: X907_0300.
5) 3-Methyl-2-oxobutanoic acid <=> L-Valine. L-Valine + 2-Oxoglutarate <=> 3-Methyl-2-oxobutanoic acid + L-Glutamate (R01214, EC 2.6.1.42). Catalysed by branched-chain amino acid aminotransferase: X907_0310, X907_0938.
6) New starting compound: 2-Oxobutanoate => (S)-2-Aceto-2-hydroxybutanoate. Pyruvate + 2-Oxobutanoate <=> (S)-2-Aceto-2-hydroxybutanoate + CO2 (R08648, EC 2.2.1.6). Catalysed by acetolactate synthase I/II/III large subunit: X907_0307, X907_1331.
7) (S)-2-Aceto-2-hydroxybutanoate <=> (R)-3-Hydroxy-3-methyl-2-oxopentanoate (R05069, EC 1.1.1.86). Catalysed by ketol-acid reductoisomerase: X907_0306, X907_1348.
8) (R)-3-Hydroxy-3-methyl-2-oxopentanoate => (R)-2,3-Dihydroxy-3-methylpentanoate. (R)-2,3-Dihydroxy-3-methylpentanoate + NADP+ <=> (R)-3-Hydroxy-3-methyl-2-oxopentanoate + NADPH + H+ (R05068, EC 1.1.1.86). Catalysed by ketol-acid reductoisomerase: X907_0306, X907_1348.
9) (R)-2,3-Dihydroxy-3-methylpentanoate => (S)-3-Methyl-2-oxopentanoic acid. (R)-2,3-Dihydroxy-3-methylpentanoate <=> (S)-3-Methyl-2-oxopentanoic acid + H2O (R05070, EC 4.2.1.9). Catalysed by dihydroxy-acid dehydratase: X907_0300.
10) (S)-3-Methyl-2-oxopentanoic acid <=> L-Isoleucine. L-Isoleucine + 2-Oxoglutarate <=> (S)-3-Methyl-2-oxopentanoic acid + L-Glutamate (R02199, EC 2.6.1.42). Catalysed by branched-chain amino acid aminotransferase: X907_0310, X907_0938.

[Glycolysis, core module involving three-carbon compounds (module M00002, partly present)]
1) Glycerone phosphate <=> D-Glyceraldehyde 3-phosphate. D-Glyceraldehyde 3-phosphate <=> Glycerone phosphate (R01015, EC 5.3.1.1). Catalysed by triosephosphate isomerase (TIM): X907_1751.
2) D-Glyceraldehyde 3-phosphate <=> 3-Phospho-D-glyceroyl phosphate. D-Glyceraldehyde 3-phosphate + Orthophosphate + NAD+ <=> 3-Phospho-D-glyceroyl phosphate + NADH + H+ (R01061, EC 1.2.1.12). Catalysed by glyceraldehyde 3-phosphate dehydrogenase (phosphorylating): X907_2656.
3) 3-Phospho-D-glyceroyl phosphate <=> 3-Phospho-D-glycerate. ATP + 3-Phospho-D-glycerate <=> ADP + 3-Phospho-D-glyceroyl phosphate (R01512, EC 2.7.2.3). Catalysed by phosphoglycerate kinase: X907_2655.
4) 3-Phospho-D-glycerate <=> 2-Phospho-D-glycerate. 2-Phospho-D-glycerate <=> 3-Phospho-D-glycerate (R01518, EC 5.4.2.11). Catalysed by 2,3-bisphosphoglycerate-dependent phosphoglycerate mutase: X907_0497, X907_0538.
5) 2-Phospho-D-glycerate <=> Phosphoenolpyruvate. 2-Phospho-D-glycerate <=> Phosphoenolpyruvate + H2O (R00658, EC 4.2.1.11). Catalysed by enolase 1/2/3: X907_1743.
6) Phosphoenolpyruvate => Pyruvate. Reaction R00200.

[Isoleucine biosynthesis, pyruvate => 2-oxobutanoate (module M00535, partly present)]
1) Pyruvate => (R)-2-Methylmalate. Reaction R07399.
2) (R)-2-Methylmalate => 2-Methylmaleate. (R)-2-Methylmalate <=> 2-Methylmaleate + H2O (R03896, EC 4.2.1.35). Catalysed by 3-isopropylmalate/(R)-2-methylmalate dehydratase large subunit: X907_0311, X907_0759; 3-isopropylmalate/(R)-2-methylmalate dehydratase small subunit: X907_0312, X907_0758.
3) 2-Methylmaleate => D-erythro-3-Methylmalate. 2-Methylmaleate + H2O <=> D-erythro-3-Methylmalate (R03898, EC 4.2.1.35). Catalysed by 3-isopropylmalate/(R)-2-methylmalate dehydratase large subunit: X907_0311, X907_0759; 3-isopropylmalate/(R)-2-methylmalate dehydratase small subunit: X907_0312, X907_0758.
4) D-erythro-3-Methylmalate => 2-Oxobutanoate. 2-Oxobutanoate + CO2 + NADH + H+ <=> D-erythro-3-Methylmalate + NAD+ (R00994, EC 1.1.1.85). Catalysed by 3-isopropylmalate dehydrogenase: X907_1929.

[Further reactions]
* L-Threonine => 2-Oxobutanoate. L-Threonine <=> 2-Oxobutanoate + Ammonia (R00996, EC 4.3.1.19). Catalysed by threonine dehydratase: X907_1705.
* L-Methionine => S-Adenosyl-L-methionine. Orthophosphate + Diphosphate + S-Adenosyl-L-methionine <=> ATP + L-Methionine + H2O (R00177, EC 2.5.1.6). Catalysed by S-adenosylmethionine synthetase: X907_0178.
* N-Acetylornithine => L-Ornithine. N-Acetylornithine + H2O <=> Acetate + L-Ornithine (R00669, EC 3.5.1.16). Catalysed by acetylornithine deacetylase: X907_2659.
* O-Phospho-L-homoserine => L-Threonine. O-Phospho-L-homoserine + H2O <=> L-Threonine + Orthophosphate (R01466, EC 4.2.3.1). Catalysed by threonine synthase: X907_0301.
* D-Fructose 1,6-bisphosphate <=> D-Glyceraldehyde 3-phosphate. D-Fructose 1,6-bisphosphate <=> Glycerone phosphate + D-Glyceraldehyde 3-phosphate (R01068, EC 4.1.2.13). Catalysed by fructose-bisphosphate aldolase, class I: X907_2654.
* Chorismate <=> Prephenate (R01715, EC 5.4.99.5). Catalysed by chorismate mutase / prephenate dehydratase: X907_1854.
* Prephenate => Phenylpyruvate. Prephenate <=> Phenylpyruvate + H2O + CO2 (R01373, EC 4.2.1.51). Catalysed by chorismate mutase / prephenate dehydratase: X907_1854.
* Phenylpyruvate => L-Phenylalanine. L-Phenylalanine + 2-Oxoglutarate <=> Phenylpyruvate + L-Glutamate (R00694, EC 2.6.1.1, 2.6.1.9). Catalysed by aspartate aminotransferase: X907_1114; histidinol-phosphate aminotransferase: X907_0378.
* 3-(4-Hydroxyphenyl)pyruvate => L-Tyrosine. L-Tyrosine + 2-Oxoglutarate <=> 3-(4-Hydroxyphenyl)pyruvate + L-Glutamate (R00734, EC 2.6.1.1, 2.6.1.9). Catalysed by aspartate aminotransferase: X907_1114; histidinol-phosphate aminotransferase: X907_0378.
* L-Arogenate => L-Phenylalanine. L-Arogenate <=> L-Phenylalanine + H2O + CO2 (R00691, EC 4.2.1.51). Catalysed by chorismate mutase / prephenate dehydratase: X907_1854.
* D-Ribose 5-phosphate => 5-Phospho-alpha-D-ribose 1-diphosphate. ATP + D-Ribose 5-phosphate <=> AMP + 5-Phospho-alpha-D-ribose 1-diphosphate (R01049, EC 2.7.6.1). Catalysed by ribose-phosphate pyrophosphokinase: X907_0441.
* 3-Methyl-2-oxobutanoic acid => alpha-Isopropylmalate. alpha-Isopropylmalate + CoA <=> Acetyl-CoA + 3-Methyl-2-oxobutanoic acid + H2O (R01213, EC 2.3.3.13). Catalysed by 2-isopropylmalate synthase: X907_0309.
* alpha-Isopropylmalate => (2R,3S)-3-Isopropylmalate. (2R,3S)-3-Isopropylmalate <=> alpha-Isopropylmalate (R10170, EC 4.2.1.33). Catalysed by 3-isopropylmalate/(R)-2-methylmalate dehydratase large subunit: X907_0311, X907_0759; 3-isopropylmalate/(R)-2-methylmalate dehydratase small subunit: X907_0312, X907_0758.
* (2R,3S)-3-Isopropylmalate => 4-Methyl-2-oxopentanoate. (2R,3S)-3-Isopropylmalate + NAD+ <=> 4-Methyl-2-oxopentanoate + CO2 + NADH + H+ (R10052, EC 1.1.1.85). Catalysed by 3-isopropylmalate dehydrogenase: X907_1929.
* L-Aspartate <=> Oxaloacetate. L-Aspartate + 2-Oxoglutarate <=> Oxaloacetate + L-Glutamate (R00355, EC 2.6.1.1). Catalysed by aspartate aminotransferase: X907_1114.
* L-Aspartate => L-Asparagine. ATP + L-Aspartate + L-Glutamine + H2O <=> AMP + Diphosphate + L-Asparagine + L-Glutamate (R00578, EC 6.3.5.4). Catalysed by asparagine synthase (glutamine-hydrolysing): X907_0290.
* L-Glutamate => L-Glutamine. ATP + L-Glutamate + Ammonia <=> ADP + Orthophosphate + L-Glutamine (R00253, EC 6.3.1.2). Catalysed by glutamine synthetase: X907_1713.
* L-Glutamine => L-Glutamate. 2 L-Glutamate + NADP+ <=> L-Glutamine + 2-Oxoglutarate + NADPH + H+ (R00114, EC 1.4.1.13). Catalysed by glutamate synthase (NADPH) large chain: X907_2767; glutamate synthase (NADPH) small chain: X907_2766.
* L-Threonine <=> Glycine. L-Threonine <=> Glycine + Acetaldehyde (R00751, EC 4.1.2.48). Catalysed by threonine aldolase: X907_1108.
* Glycine <=> L-Serine. 5,10-Methylenetetrahydrofolate + Glycine + H2O <=> Tetrahydrofolate + L-Serine (R00945, EC 2.1.2.1). Catalysed by glycine hydroxymethyltransferase: X907_1668.
* L-Serine => Pyruvate. L-Serine <=> Pyruvate + Ammonia (R00220, EC 4.3.1.17, 4.3.1.19). Catalysed by L-serine dehydratase: X907_1625; threonine dehydratase: X907_1705.
* (S)-1-Pyrroline-5-carboxylate => L-Proline. L-Proline + NAD+ <=> (S)-1-Pyrroline-5-carboxylate + NADH + H+ (R01248, EC 1.5.1.2). Catalysed by pyrroline-5-carboxylate reductase: X907_0436.
* O-Phospho-L-serine => L-Cysteine. O-Phospho-L-serine + Hydrogen sulfide <=> L-Cysteine + Orthophosphate (R07274, EC 2.5.1.47). Catalysed by cysteine synthase: X907_1649, X907_1914.
* L-Phenylalanine => L-Tyrosine. Tetrahydrobiopterin + L-Phenylalanine + Oxygen <=> Dihydrobiopterin + L-Tyrosine + H2O (R01795, EC 1.14.16.1). Catalysed by phenylalanine-4-hydroxylase: X907_1205.
* L-Histidinol => L-Histidine. L-Histidinol + 2 NAD+ + H2O <=> L-Histidine + 2 NADH + 2 H+ (R01158, EC 1.1.1.23). Catalysed by histidinol dehydrogenase: X907_1322.
* L-Leucine <=> 4-Methyl-2-oxopentanoate. L-Leucine + 2-Oxoglutarate <=> 4-Methyl-2-oxopentanoate + L-Glutamate (R01090, EC 2.6.1.42). Catalysed by branched-chain amino acid aminotransferase: X907_0310, X907_0938.

[Modules complete in this genome]
* Serine biosynthesis, glycerate-3P => serine (M00020)
* Cysteine biosynthesis, serine => cysteine (M00021)
* Shikimate pathway, phosphoenolpyruvate + erythrose-4P => chorismate (M00022)
* Tryptophan biosynthesis, chorismate => tryptophan (M00023)
* Histidine biosynthesis, PRPP => histidine (M00026)
* Ornithine biosynthesis, glutamate => ornithine (M00028)
* Citrate cycle, first carbon oxidation, oxaloacetate => 2-oxoglutarate (M00010)
* PRPP biosynthesis, ribose-5P => PRPP (M00005)
* Pentose phosphate pathway, non-oxidative phase, fructose-6P => ribose-5P (M00007)
* Proline biosynthesis, glutamate => proline (M00015)
* Lysine biosynthesis, succinyl-DAP pathway, aspartate => lysine (M00016)
* Methionine biosynthesis, aspartate => homoserine => methionine (M00017)
* Threonine biosynthesis, aspartate => homoserine => threonine (M00018)
* Leucine biosynthesis, 2-oxoisovalerate => 2-oxoisocaproate (M00432)
* Arginine biosynthesis, glutamate => acetylcitrulline => arginine (M00845)
